One subsystem of 1122992.3 (emmamglass/bacterialvaginosis_interactions), a genome-scale metabolic model of Hoylesella timonensis 4401737 = DSM 22865 = JCM 15640: 6 reactions and 2 genes.
The model file names no subsystems; reactions are grouped by the subsystem or pathway that their identifiers have in BiGG, VMH, KEGG or MetaCyc, so a group may be only a fragment of its pathway.
The model names genes by KEGG entries, such as peo:AS203_00185. These are probably homologs, not this organism's own genes.

- Phosphate + Acetyl-CoA <=> Acetylphosphate + CoA in the cytosol. Acetyl-Coa:Phosphate Acetyltransferase (EC 2.3.1.8), encoded by peo:AS203_00185.
- ATP + Acetate <=> ADP + Acetylphosphate in the cytosol. Acetate Kinase (Ec:2.7.2.1) (EC 2.7.2.15), encoded by peo:AS203_00190.
- Cysteamine + O2 <=> H+ + Hypotaurine in the cytosol. Cysteamine:oxygen oxidoreductase (EC 1.13.11.19), no gene assigned.
- Hypotaurine + H2O + NAD <=> Taurine + NADH + H+ in the cytosol. hypotaurine:NAD+ oxidoreductase (EC 1.8.1.3), no gene assigned.
- Taurine + Pyruvate <=> Sulfoacetaldehyde + L-Alanine in the cytosol. taurine:pyruvate aminotransferase (EC 2.6.1.77), no gene assigned.
- H2O + NAD + Sulfoacetaldehyde <=> Sulfoacetate + NADH + 2 H+ in the cytosol. sulfoacetaldehyde:NAD+ oxidoreductase (EC 1.2.1.73), no gene assigned.

Subsystem: Taurine and hypotaurine metabolism